Cardiolipin Biosynthesis CL(16:1(9Z)/18:0/16:1(9Z)/16:1(9Z)) (SMP0069052, PW070065)

Organism: Mus musculus
Category: Metabolite Pathway / Metabolic
Propagated by homology from SMP0027603

Description:
Cardiolipin (CL) is an important component of the inner mitochondrial membrane where it constitutes about 20% of the total lipid composition. It is essential for the optimal function of numerous enzymes that are involved in mitochondrial energy metabolism (Wikipedia). Cardiolipin biosynthesis occurs mainly in the mitochondria, but there also exists an alternative synthesis route for CDP-diacylglycerol that takes place in the endoplasmic reticulum. This second route may supplement this pathway. All membrane-localized enzymes are coloured dark green in the image. First, dihydroxyacetone phosphate (or glycerone phosphate) from glycolysis is used by the cytosolic enzyme glycerol-3-phosphate dehydrogenase [NAD(+)] to synthesize sn-glycerol 3-phosphate. Second, the mitochondrial outer membrane enzyme glycerol-3-phosphate acyltransferase esterifies an acyl-group to the sn-1 position of sn-glycerol 3-phosphate to form 1-acyl-sn-glycerol 3-phosphate (lysophosphatidic acid or LPA). Third, the enzyme 1-acyl-sn-glycerol-3-phosphate acyltransferase converts LPA into phosphatidic acid (PA or 1,2-diacyl-sn-glycerol 3-phosphate) by esterifying an acyl-group to the sn-2 position of the glycerol backbone. PA is then transferred to the inner mitochondrial membrane to continue cardiolipin synthesis. Fourth, magnesium-dependent phosphatidate cytidylyltransferase catalyzes the conversion of PA into CDP-diacylglycerol. Fifth, CDP-diacylglycerol--glycerol-3-phosphate 3-phosphatidyltransferase synthesizes phosphatidylglycerophosphate (PGP). Sixth, phosphatidylglycerophosphatase and protein-tyrosine phosphatase dephosphorylates PGP to form phosphatidylglycerol (PG). Last, cardiolipin synthase catalyzes the synthesis of cardiolipin by transferring a phosphatidyl group from a second CDP-diacylglycerol to PG. It requires a divalent metal cation cofactor.

Proteins:
Glycerol-3-phosphate acyltransferase 1, mitochondrial (Gpam, Q61586); Phosphatidylglycerophosphatase and protein-tyrosine phosphatase 1 (Ptpmt1, Q66GT5); CDP-diacylglycerol--glycerol-3-phosphate 3-phosphatidyltransferase, mitochondrial (Pgs1, Q8BHF7); Phosphatidate cytidylyltransferase 2 (Cds2, Q99L43); 1-acyl-sn-glycerol-3-phosphate acyltransferase epsilon (Agpat5, Q9D1E8); Cardiolipin synthase (CMP-forming) (Crls1, Q80ZM8); Glycerol-3-phosphate dehydrogenase [NAD(+)], cytoplasmic (Gpd1, P13707)

Metabolites:
CDP-DG(16:1(9Z)/16:1(9Z)); CDP-DG(16:1(9Z)/18:0); CL(16:1(9Z)/18:0/16:1(9Z)/16:1(9Z)); Coenzyme A; Cytidine monophosphate; Cytidine triphosphate; Dihydroxyacetone phosphate; Glycerol 3-phosphate; Hydrogen Ion; LPA(16:1(9Z)/0:0); NAD; NADH; PA(16:1(9Z)/18:0); PG(16:1(9Z)/18:0); PGP(16:1(9Z)/18:0); Palmitoleyl-CoA; Phosphate; Pyrophosphate; Stearoyl-CoA; Water

Reactions:
1. NADH + Dihydroxyacetone phosphate + Hydrogen Ion => NAD + Glycerol 3-phosphate; catalyst: Glycerol-3-phosphate dehydrogenase [NAD(+)], cytoplasmic (Gpd1)
2. Palmitoleyl-CoA + Glycerol 3-phosphate => Coenzyme A + LPA(16:1(9Z)/0:0); catalyst: Glycerol-3-phosphate acyltransferase 1, mitochondrial (Gpam)
3. Stearoyl-CoA + LPA(16:1(9Z)/0:0) => Coenzyme A + PA(16:1(9Z)/18:0); catalyst: 1-acyl-sn-glycerol-3-phosphate acyltransferase epsilon (Agpat5)
4. Transport: PA(16:1(9Z)/18:0) [Mitochondrial Outer Membrane] => PA(16:1(9Z)/18:0) [Mitochondrial Inner Membrane]
5. PA(16:1(9Z)/18:0) + Cytidine triphosphate => Pyrophosphate + CDP-DG(16:1(9Z)/18:0); catalyst: Phosphatidate cytidylyltransferase 2 (Cds2); EC 2.7.7.41
6. CDP-DG(16:1(9Z)/18:0) + Glycerol 3-phosphate => PGP(16:1(9Z)/18:0) + Cytidine monophosphate; catalyst: CDP-diacylglycerol--glycerol-3-phosphate 3-phosphatidyltransferase, mitochondrial (Pgs1); EC 2.7.8.5
7. PGP(16:1(9Z)/18:0) + Water => PG(16:1(9Z)/18:0) + Phosphate; catalyst: Phosphatidylglycerophosphatase and protein-tyrosine phosphatase 1 (Ptpmt1)
8. PG(16:1(9Z)/18:0) + CDP-DG(16:1(9Z)/16:1(9Z)) => Cytidine monophosphate + CL(16:1(9Z)/18:0/16:1(9Z)/16:1(9Z)); catalyst: Cardiolipin synthase (CMP-forming) (Crls1)

Linked pathways:
Glycolysis via Dihydroxyacetone phosphate

References:
PMID 22409430